aerobic respiration III (alternative oxidase pathway) in an organism or community that the file does not name
Subsystem of output_orthofinder_from_HS (PaulineGHG/aucomana), a genome-scale metabolic model of an organism or community that the file does not name. It holds 3 reactions and 21 genes.

reaction | equation | compartment | EC | gene rule | PMID
NADH-DEHYDROG-A-RXN: pyridine nucleotide-disulphide oxidoreductase | 5 H+ [cytosol] + a ubiquinone [cytosol] + NADH [cytosol] <-> 4 H+ [extracellular] + NAD+ [cytosol] + an ubiquinol [cytosol] | several | - | (c2826) or (c2823) or (c2824) or (c5021 and c5299) or (c2818) or (c2817) or (c2820) or (c2829) or (c2822) or (c0420) or (c2819) or (c1382) or (c2821) | -
RXN-6883: cytochrome d ubiquinol oxidase | 2 an ubiquinol + dioxygen -> 2 a ubiquinone + 2 H2O | cytosol | - | (c0811) or (c0812) | -
SUCCINATE-DEHYDROGENASE-UBIQUINONE-RXN: fumarate reductase, iron-sulfur protein | a ubiquinone + succinate -> an ubiquinol + fumarate | cytosol | - | (c5241) or (c0801) or (c0802) or (c5242) or (c0798) | -

Genes: c2826, c2823, c2824, c5021, c5299, c2818, c2817, c2820, c2829, c2822, c0420, c2819, c1382, c2821, c0811, c0812, c5241, c0801, c0802, c5242, c0798